One subsystem of Lactobacillus sakei subsp. sakei DSM 20017 = JCM 1157 strain LT-13 (Tjmoutinho/Lactobacillus), a genome-scale metabolic model of Latilactobacillus sakei subsp. sakei DSM 20017 = JCM 1157: 11 reactions and 13 genes.
The model file names no subsystems; reactions are grouped by the subsystem or pathway that their identifiers have in BiGG, VMH, KEGG or MetaCyc, so a group may be only a fragment of its pathway.

- ATP + Glycerate ⇌ ADP + H+ + 3-Phosphoglycerate in the cytosol. ATP:(R)-glycerate 3-phosphotransferase (EC 2.7.1.31), encoded by 1423833_._5_._peg_._1705.
- L-Threonine → NH3 + 2-Oxobutyrate in the cytosol. L-threonine ammonia-lyase (2-oxobutanoate-forming) (EC 4.3.1.19), encoded by 1423833_._5_._peg_._1836.
- NADP + Choline ⇌ NADPH + H+ + Betaine aldehyde in the cytosol. rxn12191 (EC 1.1.1.-, 1.1.1.1), encoded by 1423833_._5_._peg_._1494 or 1423833_._5_._peg_._1864 or 1423833_._5_._peg_._387 or 1423833_._5_._peg_._729 or 1423833_._5_._peg_._90.
- NAD + Choline ⇌ NADH + H+ + Betaine aldehyde in the cytosol. choline dehydrogenase (EC 1.1.1.1), encoded by 1423833_._5_._peg_._1494 or 1423833_._5_._peg_._1864 or 1423833_._5_._peg_._387 or 1423833_._5_._peg_._729 or 1423833_._5_._peg_._90.
- NAD + L-Threonine ⇌ NADH + H+ + L-2-Amino-acetoacetate in the cytosol. L-Threonine:NAD+ oxidoreductase (EC 1.1.1.103), encoded by 1423833_._5_._peg_._1897 or 1423833_._5_._peg_._1897.
- Acetyl-CoA + Glycine ⇌ CoA + L-2-Amino-acetoacetate in the cytosol. Acetyl-CoA:glycine C-acetyltransferase (EC 2.3.1.29), encoded by 1423833_._5_._peg_._1898.
- S-Adenosyl-homocysteine + H+ + Sarcosine → S-Adenosyl-L-methionine + Glycine in the cytosol. S-Adenosyl-L-methionine:glycine N-methyltransferase (EC 2.1.1.156, 2.1.1.162, 2.1.1.20), no gene assigned.
- H2O + Glycine + 5-10-Methylenetetrahydrofolate ⇌ L-Serine + Tetrahydrofolate in the cytosol. 5,10-Methylenetetrahydrofolate:glycine hydroxymethyltransferase (EC 2.1.2.1), encoded by 1423833_._5_._peg_._1277.
- L-Serine → NH3 + Pyruvate in the cytosol. L-serine ammonia-lyase (EC 4.2.1.13, 4.3.1.17, 4.3.1.19), encoded by 1423833_._5_._peg_._156 and 1423833_._5_._peg_._157.
- Tetrahydrofolate + S-Aminomethyldihydrolipoylprotein → NH3 + 5-10-Methylenetetrahydrofolate + Dihydrolipolprotein in the cytosol. S-aminomethyldihydrolipoylprotein:(6S)-tetrahydrofolate aminomethyltransferase (ammonia-forming) (EC 2.1.2.10), encoded by 1423833_._5_._peg_._1763.
- Homocysteine + BET → L-Methionine + Dimethylglycine in the cytosol. Trimethylaminoacetate:L-homosysteine S-methyltransferase (EC 2.1.1.5), no gene assigned.

Genes: 1423833_._5_._peg_._156, 1423833_._5_._peg_._157, 1423833_._5_._peg_._1705, 1423833_._5_._peg_._1277, 1423833_._5_._peg_._1836, 1423833_._5_._peg_._1494, 1423833_._5_._peg_._1864, 1423833_._5_._peg_._387, 1423833_._5_._peg_._729, 1423833_._5_._peg_._90, 1423833_._5_._peg_._1763, 1423833_._5_._peg_._1897, 1423833_._5_._peg_._1898

Subsystem: Glycine, serine and threonine metabolism